262728.6 (emmamglass/PATHGENN), a genome-scale metabolic model of Haemophilus influenzae R2866: subsystems with one or two reactions
The model file names no subsystems; reactions are grouped by the subsystem or pathway that their identifiers have in BiGG, VMH, KEGG or MetaCyc, so a group may be only a fragment of its pathway.
Identifiers like now:GBF35_11770 are KEGG genes, often of other species, which seem to stand in for this genome's matching genes.

Cyanoamino acid metabolism
1. (R)-Prunasin beta-D-glucohydrolase, EC 3.2.1.118
   H2O + (R)-Prunasin <=> Mandelonitrile + ALPHA-D-GLUCOSE  (cytosol)
   Genes: now:GBF35_11770 or noa:BKM31_32915
2. amygdalin beta-glucosidase, EC 3.2.1.117
   (R)-Prunasin + ALPHA-D-GLUCOSE <=> (R)-Amygdalin + H2O  (cytosol)
   Genes: now:GBF35_11770 or noa:BKM31_32915

Phenylpropanoid biosynthesis
1. Beta-D-Glucosyl-2-Coumarinate Glucohydrolase, EC 3.2.1.21
   beta-D-Glucosyl-2-coumarinate + H2O <=> beta-D-Glucose + 2-Coumarinate  (cytosol)
   Genes: now:GBF35_11770 or noa:BKM31_32915

molybdenum cofactor biosynthesis
1. ATP:molybdopterin adenylyltransferase, EC 2.7.7.75
   Molybdopterin + ATP <=> 5'-O-{[({[(5aR,8R,9aR)-2-amino-4-oxo-6-sulfanyl-7-sulfido-3,5,5a,8,9a,10-hexahydro-4H-pyrano[3,2-g]pteridin-8-yl]methoxy}phosphinato)oxy]phosphinato}adenosine + PPi  (cytosol)
   Genes: hit:NTHI0454 or rpne:NCTC8284_03738
2. Adenylyl-Molybdopterin:Molybdate Molybdate Transferase (Amp-Forming), EC 2.10.1.1
   H+ + Molybdate + 5'-O-{[({[(5aR,8R,9aR)-2-amino-4-oxo-6-sulfanyl-7-sulfido-3,5,5a,8,9a,10-hexahydro-4H-pyrano[3,2-g]pteridin-8-yl]methoxy}phosphinato)oxy]phosphinato}adenosine <=> Mo-molybdopterin + AMP + H2O  (cytosol)
   Genes: aai:AARI_04680 or asr:WL1483_2535 or masw:AM586_22585 or hiz:R2866_0940 or iva:Isova_2221

glycerol degradation V
1. Phosphoenolpyruvate:glycerone phosphotransferase, EC 2.7.1.121
   Phosphoenolpyruvate + Glycerone => Pyruvate + Glycerone-phosphate  (cytosol)
   Genes: cub:BJK06_17685

Nitrogen metabolism
1. ammonia:ferricytochrome-c oxidoreductase, EC 1.7.2.2
   6 Cytochrome c3+ + 2 H2O + NH3 <=> Nitrite + 6 Cytochrome c2+ + 7 H+  (cytosol)
   Genes: stm:STM4281 or daf:Desaf_1049 or prag:EKN56_20175 or hiz:R2866_1446 or hiz:R2866_1333 or cyo:CD187_22175 or dmi:Desmer_0802
2. ATP:carbamate phosphotransferase, EC 2.7.2.2
   Carbamate + ATP <=> ADP + Carbamoylphosphate  (cytosol)
   Genes: haxi:HAALTHF_04080n

Styrene degradation
1. Acrylamidase, EC 3.5.1.4
   Acrylamide + H2O => Acrylate + NH3  (cytosol)
   Genes: lagg:B0E33_10030

Taurine and hypotaurine metabolism
1. Acetate Kinase (Ec:2.7.2.1), EC 2.7.2.15
   Acetate + ATP <=> Acetylphosphate + ADP  (cytosol)
   Genes: hiz:R2866_1199
2. Acetyl-Coa:Phosphate Acetyltransferase, EC 2.3.1.8
   Phosphate + Acetyl-CoA <=> CoA + Acetylphosphate  (cytosol)
   Genes: hiu:HIB_13610

Toluene degradation
1. Toluene,NADPH:oxogen oxidoreductase (2-hydroxylating), EC 1.14.13.7
   Toluol + NADPH + O2 + H+ => o-Cresol + H2O + NADP  (cytosol)
   Genes: aql:BXU06_12775
2. o-Cresol,NADPH:oxogen oxidoreductase (2-hydroxylating), EC 1.14.13.7
   NADPH + O2 + H+ + o-Cresol => 3-Methylcatechol + H2O + NADP  (cytosol)
   Genes: aql:BXU06_12775

Biosynthesis of ansamycins
1. 1-deoxy-1-imino-D-erythrose 4-phosphate synthase, EC 2.2.1.1
   Aminofructose 6-phosphate + ribose-5-phosphate <=> Iminoerythrose 4-phosphate + Sedoheptulose7-phosphate  (cytosol)
   Genes: apv:Apar_0129 or hiu:HIB_11930

Carbon fixation in photosynthetic organisms
1. Transketolase, Putative, EC 2.2.1.1
   D-fructose-6-phosphate + Glyceraldehyde3-phosphate <=> D-Erythrose4-phosphate + D-Xylulose5-phosphate  (cytosol)
   Genes: apv:Apar_0129 or hiu:HIB_11930
2. Sedoheptulose 1,7-Bisphosphate D-Glyceraldehyde-3-Phosphate-Lyase, EC 4.1.2.-, 4.1.2.13
   Glycerone-phosphate + D-Erythrose4-phosphate <=> Sedoheptulose 1,7-bisphosphate  (cytosol)
   Genes: hiz:R2866_0054

enterobacterial common antigen biosynthesis
1. Udp-N-Acetyl-D-Glucosamine:Undecaprenyl-Phosphate N-Acetyl-D-Glucosamine Phosphotransferase, EC 2.7.8.33
   UDP-N-acetylglucosamine + Undecaprenylphosphate <=> UMP + Undecaprenyl diphospho N-acetyl-glucosamine  (cytosol)
   Genes: hiz:R2866_0737 or gur:Gura_3046

beta-Alanine metabolism
1. Malonyl-CoA Decarboxylase, EC 4.1.1.9
   H+ + Malonyl-CoA => CO2 + Acetyl-CoA  (cytosol)
   Genes: sme:SMa0151
2. 3-Hydroxypropionyl-CoA hydro-lyase, EC 4.2.1.116, 4.2.1.17
   3-Hydroxypropanoyl-CoA <=> Acrylyl-CoA + H2O  (cytosol)
   Genes: dex:HWD60_13890

Sphingolipid metabolism
1. Sulfatide sulfohydrolase, EC 3.1.6.1, 3.1.6.8
   Sulfatide + H2O <=> Sulfate + H+ + Cerebroside  (cytosol)
   Genes: vir:X953_15095 or agd:FRZ59_08675
2. Acylneuraminyl hydrolase, EC 3.2.1.18
   Cerebroside + 5-acetamido-3,5-dideoxy-D-glycero-beta-D-galacto-non-2-ulopyranosonate <=> GM4 + H2O  (cytosol)
   Genes: ooi:A6A10_02535 or mgra:A4G16_10650

superpathway of (Kdo)2-lipid A biosynthesis
1. D-Arabinose-5-Phosphate Aldose-Ketose-Isomerase, EC 5.3.1.13
   D-Ribulose5-phosphate <=> D-Arabinose5-phosphate  (cytosol)
   Genes: hiz:R2866_0777

pyruvate fermentation to acetate and lactate I
1. Pyruvate Dehydrogenase, EC 1.2.1.-, 1.2.1.M10, 1.2.4.1
   NAD + CoA + Pyruvate <=> NADH + CO2 + Acetyl-CoA  (cytosol)
   Genes: spho:C3E99_02635 or hiz:R2866_0822 or hif:HIBPF_06070 or hiz:R2866_0821

superpathway of cytosolic glycolysis (plants), pyruvate dehydrogenase and TCA cycle
1. 2-Oxoglutarate dehydrogenase complex, EC 1.2.1.M9, 1.2.4.2, 1.8.1.4
   NAD + CoA + 2-Oxoglutarate <=> Succinyl-CoA + NADH + CO2  (cytosol)
   Genes: spho:C3E99_02635 or hiz:R2866_0793 or hif:HIBPF_06070 or hiz:R2866_0792

Butanoate metabolism
1. Butanoyl-CoA:acetate CoA-transferase, EC 2.8.3.8
   Butyryl-CoA + Acetate <=> Butyrate + Acetyl-CoA  (cytosol)
   Genes: hiz:R2866_1621 or hiu:HIB_09050
2. RXN-8889, EC 2.8.3.-
   4-Hydroxybutanoate + Acetyl-CoA <=> 4-Hydroxybutyryl-CoA + Acetate  (cytosol)
   Genes: arf:AR1Y2_2846

Lysine degradation
1. Butanoyl-CoA:acetoacetate CoA-transferase, EC 2.8.3.9
   Acetoacetate + Butyryl-CoA <=> Acetoacetyl-CoA + Butyrate  (cytosol)
   Genes: hiz:R2866_1621 or hiu:HIB_09050
2. L-Lysine 2,3-aminomutase, EC 5.4.3.2
   L-Lysine <=> L-beta-Lysine  (cytosol)
   Genes: pbs:Plabr_0677

ribose phosphorylation
1. D-Ribose Pyranase, EC 5.-.-.-, 5.4.99.-, 5.4.99.62
   Ribose <=> beta-D-Ribofuranose  (cytosol)
   Genes: hiz:R2866_0075

cyanate degradation
1. Carbonic acid hydro-lyase, EC 4.2.1.1
   H2CO3 + H+ <=> H2O + CO2  (cytosol)
   Genes: hin:HI1301

Synthesis and degradation of ketone bodies
1. Succinyl-Coa:Acetoacetate Coa-Transferase, EC 2.8.3.5
   Acetoacetate + Succinyl-CoA <=> Succinate + Acetoacetyl-CoA  (cytosol)
   Genes: bfv:C628_06315

C5-Branched dibasic acid metabolism
1. Itaconate--CoA ligase (ADP-forming), EC 6.2.1.5
   Itaconate + ATP + CoA <=> Itaconyl-CoA + ADP + Phosphate  (cytosol)
   Genes: hiz:R2866_1206 or hiz:R2866_1207

D-Alanine metabolism
1. ALAR, EC 5.1.1.1
   L-Alanine <=> D-Alanine  (cytosol)
   Genes: hiz:R2866_1110
2. ALAALAr, EC 6.3.2.4
   2 D-Alanine + ATP => ADP + Phosphate + H+ + Ala-Ala  (cytosol)
   Genes: amt:Amet_3744 or hiz:R2866_1261

Inositol phosphate metabolism
1. 1D-myo-Inositol 1-phosphate phosphohydrolase, EC 3.1.3.25
   Inositol 1-phosphate + H2O => L-Inositol + Phosphate  (cytosol)
   Genes: hiz:R2866_1445
2. 1D-myo-Inositol 4-phosphate phosphohydrolase, EC 3.1.3.25
   Inositol 4-phosphate + H2O => Phosphate + L-Inositol  (cytosol)
   Genes: hiz:R2866_1445

Kdo transfer to lipid IVA III (Chlamydia)
1. Cmp-3-Deoxy-D-Manno-Oct-2-Ulosonate:(Kdo)2-Lipid Iva 3-Deoxy-D-Manno-Oct-2-Ulosonate Transferase [(2->8) Glycosidic Bond-Forming], EC 2.4.99.14
   CMP-KDO + kdo2-lipid iva <=> Kdo3-lipid IVA + CMP + H+  (cytosol)
   Genes: hhl:Halha_2401 or hor:Hore_18890 or hiz:R2866_1823

superpathway of seleno-compound metabolism
1. O3-Acetyl-L-serine acetate-lyase (adding hydrogen sulfide), EC 2.5.1.47
   O-Acetyl-L-serine + Selenide <=> Acetate + Selenocysteine  (cytosol)
   Genes: pfla:Pflav_073950 or hiu:HIB_12610

unsaturated, even numbered fatty acid beta-oxidation
1. Atech2, EC 4.2.1.119, 4.2.1.17, 4.2.1.55
   3-Hydroxybutanoyl-CoA <=> H2O + Crotonyl-CoA  (cytosol)
   Genes: dex:HWD60_13890

Xylene degradation
1. 2-Hydroxy-5-Methyl-Cis,Cis-Muconate 2-Oxo-5-Methyl-Cis-Muconate Isomerase, EC 5.3.2.-
   2-Hydroxy-5-methyl-cis,cis-muconate <=> 2-Oxo-5-methyl-cis-muconate  (cytosol)
   Genes: byi:BYI23_B008580

Glycosphingolipid biosynthesis - ganglio series
1. N-Acetyl-D-galactosaminyl-(N-acetylneuraminyl)-D-galactosyl-D- glucosylceramide N-acetylhexosaminohydrolase, EC 3.2.1.52
   GM2 + H2O <=> N-Acetyl-beta-D-galactosamine + GM3  (cytosol)
   Genes: gdj:Gdia_1396

Biosynthesis of unsaturated fatty acids
1. rxn07573, EC 1.1.1.-
   3-Oxostearoyl-CoA + NADPH + H+ <=> 3-Hydroxystearoyl-CoA + NADP  (cytosol)
   Genes: hie:R2846_0482

citrate lyase activation
1. Atp:3'-Dephospho-Coa 5-Triphosphoribosyltransferase, EC 2.4.2.52, 2.7.8.25
   ATP + Dephospho-CoA <=> 2'-(5''-triphosphoribosyl)-3'-dephospho-CoA + Adenine  (cytosol)
   Genes: hiz:R2866_0684

Naphthalene degradation
1. Alcohol:Nad+ Oxidoreductase, EC 1.1.1.1
   (2-Naphthyl)methanol + NAD <=> 2-Naphthaldehyde + NADH + H+  (cytosol)
   Genes: hiz:R2866_0404
2. 1-Hydroxymethylnaphthalene:Nad+ Oxidoreductase, EC 1.1.1.1
   1-Naphthalenemethanol + NAD <=> 1-Naphthaldehyde + NADH + H+  (cytosol)
   Genes: hiz:R2866_0404

Tyrosine metabolism
1. 3,4-Dihydroxyphenylglycolaldehyde Reductase, EC 1.1.1.1
   3,4-Dihydroxymandelaldehyde + NADH + H+ <=> 3,4-Dihydroxyphenylethyleneglycol + NAD  (cytosol)
   Genes: hiz:R2866_0404

Retinol metabolism
1. Retinol Dehydrogenase, EC 1.1.1.1, 1.1.1.105
   Retinol + NAD <=> Retinal + NADH + H+  (cytosol)
   Genes: hiz:R2866_0404

trehalose degradation I (low osmolarity)
1. R06113, EC 3.2.1.122, 3.2.1.93
   H2O + Trehalose 6-phosphate <=> beta-D-Glucose + beta-D-Glucose 6-phosphate  (cytosol)
   Genes: elp:P12B_c3817

Limonene and pinene degradation
1. 4-isopropenyl-7-methyloxepan-2-one lactonohydrolase, EC 3.1.1.83
   (4S,7R)-4-Isopropenyl-7-methyl-2-oxo-oxepanone + H2O => (3S)-6-Hydroxy-3-isopropenyl-heptanoate + H+  (cytosol)
   Genes: lmoi:VV02_08280 or kphy:AOZ06_24390

Caprolactam degradation
1. epsilon-Caprolactone lactonohydrolase, EC 3.1.1.-, 3.1.1.17
   2-Oxepanone + H2O => 6-Hydroxyhexanoate + H+  (cytosol)
   Genes: lmoi:VV02_08280 or kphy:AOZ06_24390

base-degraded thiamine salvage
1. 4-amino-5-aminomethyl-2-methylpyrimidine aminohydrolase, EC 3.5.99.2
   NH3 + Toxopyrimidine => (4-amino-2-methylpyrimidin-5-yl)methanaminium + H2O + H+  (cytosol)
   Genes: hiz:R2866_0217

Lipoic acid metabolism
1. octanoyl-[acp]:protein N6-octanoyltransferase, EC 2.3.1.181
   Apoprotein + Octanoyl-ACP <=> Protein N6-(octanoyl)lysine + H+ + ACP  (cytosol)
   Genes: hiz:R2866_0678

Steroid hormone biosynthesis
1. Estrone 3-sulfate sulfohydrolase, EC 3.1.6.1, 3.1.6.2
   Estrone 3-sulfate + H2O => Estrone + Sulfate + H+  (cytosol)
   Genes: vir:X953_15095 or agd:FRZ59_08675

iron reduction and absorption
1. RXN-9458.ce
   2 Fe2+ [extracellular] <=> 2 Fe2+ [cytosol]

L-methionine biosynthesis IV (archaea)
1. rxn41427_c, EC 2.8.1.m
   2 Reduced-ferredoxins + 3 H+ + H2S + L-Aspartate4-semialdehyde <=> 2 Oxidized-ferredoxins + H2O + Homocysteine  (cytosol)

pyoverdine I biosynthesis
1. rxn42091_c
   2 N5-formyl-N5-hydroxy-L-ornithine + 11 ATP + L-Glutamate + L-Lysine + L-Arginine + 2 L-Serine + L-Tyrosine + 2 L-Threonine + L-2,4-Diaminobutyrate <=> ferribactin + H2O + 11 PPi + 11 AMP + 22 H+  (cytosol)
2. RXN-11126
   2 N5-formyl-N5-hydroxy-L-ornithine + L-Glutamate + L-Lysine + L-Arginine + 2 L-Serine + L-Tyrosine + 2 L-Threonine + L-2,4-Diaminobutyrate <=> ferribactin + 12 H2O  (cytosol)

L-lysine biosynthesis I
1. L-Aspartate-4-Semialdehyde Hydro-Lyase (Adding Pyruvate And Cyclizing), EC 4.2.1.52
   Pyruvate + L-Aspartate4-semialdehyde => Dihydrodipicolinate + 2 H2O + H+  (cytosol)

assimilatory sulfate reduction II
1. SULFITE-REDUCTASE-FERREDOXIN-RXN, EC 1.8.7.1
   3 H2O + H2S + 6 Oxidized-ferredoxins <=> 6 H+ + Sulfite + 6 Reduced-ferredoxins  (cytosol)